Phosphatidylcholine Biosynthesis PC(15:0/20:5(5Z,8Z,11Z,14Z,17Z)) (SMP0086805, PW087824)

Organism: Rattus norvegicus
Category: Metabolite Pathway / Metabolic

Summary:
Phosphatidylcholines (PC) are a class of phospholipids that incorporate a phosphocholine headgroup into a diacylglycerol backbone. They are the most abundant phospholipid in eukaryotic cell membranes and has both structural and signalling roles. In eukaryotes, there exist two phosphatidylcholine biosynthesis pathways: the Kennedy pathway and the methylation pathway. The Kennedy pathway begins with the direct phosphorylation of free choline into phosphocholine followed by conversion into CDP-choline and subsequently phosphatidylcholine. It is the major synthesis route in animals. The methylation pathway involves the 3 successive methylations of phosphatidylethanolamine to form phosphatidylcholine. The first reaction of the Kennedy pathway involves the cytosol-localized enzyme choline/ethanolamine kinase catalyzing the conversion of choline into phosphocholine. Second, choline-phosphate cytidylyltransferase, localized to the endoplasmic reticulum membrane, catalyzes the conversion of phosphocholine to CDP-choline. Last, choline/ethanolaminephosphotransferase catalyzes phosphatidylcholine biosynthesis from CDP-choline. It requires either magnesium or manganese ions as cofactors. A parallel Kennedy pathway forms phosphatidylethanolamine from ethanolamine - the only difference being a different enzyme, ethanolamine-phosphate cytidylyltransferase, catalyzing the second step. Phosphatidylethanolamine is also synthesized from phosphatidylserine in the mitochondrial membrane by phosphatidylserine decarboxylase. Phosphatidylethanolamine funnels into the methylation pathway in which phosphatidylethanolamine N-methyltransferase (PEMT) then catalyzes three sequential N-methylation steps to convert phosphatidylethanolamine to phosphatidylcholine. PEMT uses S-adenosyl-L-methionine as a methyl donor.

Reactions and transport:
1. PS(15:0/20:5(5Z,8Z,11Z,14Z,17Z)) => Carbon dioxide + PE(15:0/20:5(5Z,8Z,11Z,14Z,17Z)); enzyme: Phosphatidylserine decarboxylase proenzyme, mitochondrial (Pisd)
2. Transport: PE(15:0/20:5(5Z,8Z,11Z,14Z,17Z)) [Mitochondrial Inner Membrane] => PE(15:0/20:5(5Z,8Z,11Z,14Z,17Z)) [Mitochondrial membrane]
3. Transport: PE(15:0/20:5(5Z,8Z,11Z,14Z,17Z)) [Endoplasmic Reticulum Membrane] => PE(15:0/20:5(5Z,8Z,11Z,14Z,17Z)) [Mitochondrial membrane]
4. PE(15:0/20:5(5Z,8Z,11Z,14Z,17Z)) + S-Adenosylmethionine => PE-NMe(15:0/20:5(5Z,8Z,11Z,14Z,17Z)) + S-Adenosylhomocysteine; enzyme: Phosphatidylethanolamine N-methyltransferase (Pemt)
5. PE-NMe(15:0/20:5(5Z,8Z,11Z,14Z,17Z)) + S-Adenosylmethionine => PE-NMe2(15:0/20:5(5Z,8Z,11Z,14Z,17Z)) + S-Adenosylhomocysteine; enzyme: Phosphatidylethanolamine N-methyltransferase (Pemt); EC 2.1.1.71
6. PE-NMe2(15:0/20:5(5Z,8Z,11Z,14Z,17Z)) + S-Adenosylmethionine => S-Adenosylhomocysteine + PC(15:0/20:5(5Z,8Z,11Z,14Z,17Z)); enzyme: Phosphatidylethanolamine N-methyltransferase (Pemt); EC 2.1.1.71
7. Transport: PC(15:0/20:5(5Z,8Z,11Z,14Z,17Z)) [Endoplasmic Reticulum Membrane] => PC(15:0/20:5(5Z,8Z,11Z,14Z,17Z)) [Mitochondrial membrane]
8. Ethanolamine + Adenosine triphosphate => Adenosine diphosphate + Hydrogen Ion + O-Phosphoethanolamine; enzyme: Choline/ethanolamine kinase (Chka); EC 2.7.1.82
9. Cytidine triphosphate + O-Phosphoethanolamine => CDP-Ethanolamine + Pyrophosphate; enzyme: Ethanolamine-phosphate cytidylyltransferase (Pcyt2); EC 2.7.7.14
10. CDP-Ethanolamine + DG(15:0/20:5(5Z,8Z,11Z,14Z,17Z)/0:0) => Cytidine monophosphate + PE(15:0/20:5(5Z,8Z,11Z,14Z,17Z)); enzyme: Cholinephosphotransferase 1 (Chpt1)
11. Choline + Adenosine triphosphate => Adenosine diphosphate + Phosphorylcholine; enzyme: Choline/ethanolamine kinase (Chka)
12. Cytidine triphosphate + Phosphorylcholine => CDP-Choline + Pyrophosphate; enzyme: Choline-phosphate cytidylyltransferase (Pcyt1a); EC 2.7.7.15
13. DG(15:0/20:5(5Z,8Z,11Z,14Z,17Z)/0:0) + CDP-Choline => Cytidine monophosphate + Hydrogen Ion + PC(15:0/20:5(5Z,8Z,11Z,14Z,17Z)); enzyme: Cholinephosphotransferase 1 (Chpt1)

Proteins:
Phosphatidylethanolamine N-methyltransferase (Pemt, Q08388); Phosphatidylserine decarboxylase proenzyme, mitochondrial (Pisd, D3ZAW2); Choline-phosphate cytidylyltransferase A (Pcyt1a, P19836); Ethanolamine-phosphate cytidylyltransferase (Pcyt2, O88637); Choline kinase alpha (Chka, Q01134); Cholinephosphotransferase 1 (Chpt1, Q66H21)

Metabolites:
Adenosine diphosphate; Adenosine triphosphate; CDP-Choline; CDP-Ethanolamine; Carbon dioxide; Choline; Cytidine monophosphate; Cytidine triphosphate; DG(15:0/20:5(5Z,8Z,11Z,14Z,17Z)/0:0); Ethanolamine; Hydrogen Ion; O-Phosphoethanolamine; PC(15:0/20:5(5Z,8Z,11Z,14Z,17Z)); PE(15:0/20:5(5Z,8Z,11Z,14Z,17Z)); PE-NMe(15:0/20:5(5Z,8Z,11Z,14Z,17Z)); PE-NMe2(15:0/20:5(5Z,8Z,11Z,14Z,17Z)); PS(15:0/20:5(5Z,8Z,11Z,14Z,17Z)); Phosphorylcholine; Pyrophosphate; S-Adenosylhomocysteine; S-Adenosylmethionine

References:
PMID 10493918, PMID 15489334, PMID 22673903, PMID 2166941, PMID 8381041